A KEGG organism pathway
Organism: Bacillus sp. 1s-1 (Prokaryotes > Bacteria > Bacilli > Bacillus)
Genes are placed on KEGG's reference pathway by orthology. The organism may not use every step.
Only part of this genome's gene assignments is listed here.

## Genes
- CJO35_04535: ABC transporter ATP-binding protein [K02031]
- yajC (CJO35_14435): preprotein translocase subunit YajC [K03210]
- CJO35_03815: phosphatase [K06358]
- spo0A (CJO35_12910): two-component system, response regulator, stage 0 sporulation protein A [K07699]
- ribD (CJO35_12330): diaminohydroxyphosphoribosylaminopyrimidine deaminase / 5-amino-6-(5-phosphoribosylamino)uracil reductase [K11752; EC 3.5.4.26, 1.1.1.193]

Name of this pathway: Quorum sensing - Bacillus sp. 1s-1
KEGG pathway bacj02024
Class: Cellular Processes > Cellular community - prokaryotes
